AGORA2 Bacillus cereus W: Tyrosine metabolism
Organism: Bacillus cereus W
9 reactions and 30 genes.

reaction | equation | compartment | EC | gene rule | PMID
34DHOXPEGOX: 3, 4-Dihydroxyphenylethyleneglycol:NAD+ Oxidoreductase | 3,4-Dihydroxymandelaldehyde + proton + Nicotinamide adenine dinucleotide - reduced <=> 3,4-Dihydroxyphenylethyleneglycol + Nicotinamide adenine dinucleotide | cytosol | 1.1.1.1 | WP_000437345.1 or WP_000645283.1 or BCW_RS03435 or WP_000644533.1 or BCW_RS12410 or BCW_RS10070 or WP_000902295.1 | -
GNSTOR: Gentisate:oxygen 1,2-oxidoreductase (decyclizing) | 2,5-dihydroxybenzoate + O2 <=> proton + Maleylpyruvate | cytosol | - | BCW_RS01590 | -
HHDDI: 2-hydroxyhepta-2,4-diene-1,7-dioate isomerase | 2-Hydroxyhepta-2-4-dienedioate <=> 2-Oxohept-3-ene-1,7-dioate | cytosol | 4.1.1.68 | WP_001982313.1 | -
PPND: prephenate dehydrogenase | Nicotinamide adenine dinucleotide + Prephenate => 3-(4-hydroxyphenyl)pyruvate + Carbon dioxide + Nicotinamide adenine dinucleotide - reduced | cytosol | 1.3.1.12 | WP_001228119.1 or BCW_RS02000 | -
34HPPOR: 4-Hydroxyphenylpyruvate:Oxygen Oxidoreductase | 3-(4-hydroxyphenyl)pyruvate + O2 => Carbon dioxide + homogentisate | cytosol | 1.13.11.27 | (WP_000810913.1 or BCW_RS21280) or (BCW_RS21280 or WP_000810913.1) | -
HGNTOR: Homogentisate:Oxygen 1, 2-Oxidoreductase (Decyclizing) | homogentisate + O2 => 4-maleylacetoacetate + proton | cytosol | 1.13.11.5 | WP_000499919.1 or BCW_RS21290 | -
TYRTA: Tyrosine Transaminase | 2-Oxoglutarate + L-tyrosine <=> 3-(4-hydroxyphenyl)pyruvate + L-glutamate | cytosol | 2.6.1.1, 2.6.1.5, 2.6.1.57, 2.6.1.9 | (BCW_RS08585 or WP_000761551.1 or BCW_RS01405 or BCW_RS10975) or BCW_RS08585 or ((BCW_RS01995 or BCW_RS08725) and (BCW_RS08725 or WP_001197243.1 or BCW_RS01995)) | -
PPND2: PrephenateNADP+ oxidoreductase(decarboxylating) | Nicotinamide adenine dinucleotide phosphate + Prephenate => 3-(4-hydroxyphenyl)pyruvate + Carbon dioxide + Nicotinamide adenine dinucleotide phosphate - reduced | cytosol | 1.3.1.13 | BCW_RS02000 or WP_001228119.1 | -
PTPT: ATP:[protein]-L-tyrosine O-phosphotransferase (receptor-type) | ATP + proton + Protein tyrosine <=> Protein Tyrosine Phosphate + ADP | cytosol | - | WP_038357218.1 or WP_050541545.1 or WP_038357092.1 or WP_038357153.1 or WP_000644074.1 or WP_000270744.1 or WP_000485093.1 or WP_000886978.1 | -

Genes: WP_000437345.1, WP_000645283.1, BCW_RS03435, WP_000644533.1, BCW_RS12410, BCW_RS10070, WP_000902295.1, WP_000810913.1, BCW_RS21280, BCW_RS01590, WP_000499919.1, BCW_RS21290, WP_001982313.1, WP_001228119.1, BCW_RS02000, WP_038357218.1, WP_050541545.1, WP_038357092.1, WP_038357153.1, WP_000644074.1, WP_000270744.1, WP_000485093.1, WP_000886978.1, BCW_RS08585, WP_000761551.1, BCW_RS01405, BCW_RS10975, BCW_RS01995, BCW_RS08725, WP_001197243.1